iEco1712_pan (laurashub/BMI206IndividualProject): Reactions with no subsystem
Organism: an organism or community that the file does not name
2 reactions.

1. Unnamed2
   cis-dihydrodiol derivative of phenylacetyl-CoA [extracellular] -> cis-dihydrodiol derivative of phenylacetyl-CoA [periplasm]

2. Unnamed1
   cis-dihydrodiol derivative of phenylacetyl-CoA [periplasm] -> cis-dihydrodiol derivative of phenylacetyl-CoA [cytosol]